Organism: Homo sapiens
Category: Metabolite Pathway / Metabolic

## Description
A triglyceride (TG, triacylglycerol, TAG, or triacylglyceride) is an ester derived from glycerol and three fatty acids. Triglycerides are the main constituents of body fat in humans and other animals, as well as vegetable fat. They are also present in the blood to enable the bidirectional transference of adipose fat and blood glucose from the liver, and are a major component of human skin oils. (Wikipedia) De novo biosynthesis of triglycerides is also known as the phosphatidic acid pathway, and it is mainly associated with the liver and adipose tissue. All membrane-localized enzymes are coloured dark green in the image. First, dihydroxyacetone phosphate (or glycerone phosphate) from glycolysis is used by the cytosolic enzyme glycerol-3-phosphate dehydrogenase [NAD(+)] to synthesize sn-glycerol 3-phosphate. Second, the mitochondrial outer membrane enzyme glycerol-3-phosphate acyltransferase esterifies an acyl-group to the sn-1 position of sn-glycerol 3-phosphate to form 1-acyl-sn-glycerol 3-phosphate (lysophosphatidic acid or LPA). The next three steps are localized to the endoplasmic reticulum membrane. The enzyme 1-acyl-sn-glycerol-3-phosphate acyltransferase converts LPA into phosphatidic acid (1,2-diacyl-sn-glycerol 3-phosphate) by esterifying an acyl-group to the sn-2 position of the glycerol backbone. Next, magnesium-dependent phosphatidate phosphatase catalyzes the conversion of phosphatidic acid into diacylglycerol. Last, the enzyme diacylglycerol O-acyltransferase synthesizes triacylglycerol from diacylglycerol and a fatty acyl-CoA.

## Proteins
Glycerol-3-phosphate acyltransferase 1, mitochondrial (GPAM, Q9HCL2); Glycerol-3-phosphate dehydrogenase [NAD(+)], cytoplasmic (GPD1, P21695); 1-acyl-sn-glycerol-3-phosphate acyltransferase alpha (AGPAT1, Q99943); Diacylglycerol O-acyltransferase 1 (DGAT1, O75907); Phosphatidate phosphatase LPIN1 (LPIN1, Q14693)

## Metabolites
Coenzyme A; DG(i-24:0/i-12:0/0:0); Dihydroxyacetone phosphate; Glycerol 3-phosphate; Hydrogen Ion; Isododecanoyl-CoA; Isotetracosanoyl-CoA; LPA(i-24:0/0:0); NAD; NADH; PA(i-24:0/i-12:0); Pentadecanoyl-CoA; Phosphate; TG(i-24:0/i-12:0/15:0); Water

## Reactions
1. NADH + Dihydroxyacetone phosphate + Hydrogen Ion => NAD + Glycerol 3-phosphate; catalysed by Glycerol-3-phosphate dehydrogenase [NAD(+)], cytoplasmic (GPD1)
2. Isotetracosanoyl-CoA + Glycerol 3-phosphate => Coenzyme A + LPA(i-24:0/0:0); catalysed by Glycerol-3-phosphate acyltransferase 1, mitochondrial (GPAM)
3. Isododecanoyl-CoA + LPA(i-24:0/0:0) => Coenzyme A + PA(i-24:0/i-12:0); catalysed by 1-acyl-sn-glycerol-3-phosphate acyltransferase alpha (AGPAT1)
4. Water + PA(i-24:0/i-12:0) => Phosphate + DG(i-24:0/i-12:0/0:0); catalysed by Phosphatidate phosphatase LPIN1 (LPIN1)
5. Pentadecanoyl-CoA + DG(i-24:0/i-12:0/0:0) => Coenzyme A + TG(i-24:0/i-12:0/15:0); catalysed by Diacylglycerol O-acyltransferase 1 (DGAT1)

## Linked pathways
Glycolysis via Dihydroxyacetone phosphate

## References
PMID 18238778, PMID 21873652, PMID 16214399, PMID 8944226, PMID 24549054, PMID 7772607, PMID 14702039, PMID 17974005

Pathway: De Novo Triacylglycerol Biosynthesis TG(i-24:0/i-12:0/15:0) (SMP0042976, PW043880)